Glycine, serine and threonine metabolism in Enterococcus faecium Aus0004
Subsystem of 1155766.14 (emmamglass/PATHGENN), a genome-scale metabolic model of Enterococcus faecium Aus0004. It holds 14 reactions and 23 genes.
The model file names no subsystems; reactions are grouped by the subsystem or pathway that their identifiers have in BiGG, VMH, KEGG or MetaCyc, so a group may be only a fragment of its pathway.
Gene identifiers with a prefix, such as tex:Teth514_1080, appear to be sequence matches in KEGG and can belong to other species.

- Glycerate + NAD <-> Hydroxypyruvate + NADH + H+ in the cytosol. D-Glycerate Dehydrogenase (EC 1.1.1.26, 1.1.1.29, 1.1.1.81), encoded by tex:Teth514_1080 or hpel:HZS54_15730.
- Ectoine + H2O <-> (2S)-2-acetamido-4-aminobutanoate in the cytosol. R09800 (EC 3.5.4.44), encoded by lao:AOX59_17770.
- Creatine + H2O -> Urea + Sarcosine in the cytosol. Creatine amidinohydrolase (EC 3.5.3.3), encoded by ppru:FDP22_19585 or mamo:A6B35_32655.
- phosphoserine + H2O -> L-Serine + Phosphate in the cytosol. L-O-Phosphoserine phosphohydrolase (EC 3.1.3.3), encoded by obj:EIO64_02585 or btw:BF38_3256 or pcat:Pcatena_05720.
- L-Serine -> NH3 + Pyruvate in the cytosol. L-Serine Ammonia-Lyase (EC 4.2.1.13, 4.3.1.17, 4.3.1.19), encoded by efc:EFAU004_02454 or efc:EFAU004_02453.
- L-Serine + Tetrahydrofolate <-> H2O + Glycine + 5-10-Methylenetetrahydrofolate in the cytosol. 5,10-Methylenetetrahydrofolate:glycine hydroxymethyltransferase (EC 2.1.2.1), encoded by efc:EFAU004_02299 or aji:C0Z10_10315.
- Acetyl-CoA + Glycine <-> CoA + L-2-Amino-acetoacetate in the cytosol. Acetyl-Coa:Glycine C-Acetyltransferase (EC 2.3.1.29), encoded by efc:EFAU004_00989.
- L-Threonine + NAD <-> L-2-Amino-acetoacetate + NADH + H+ in the cytosol. L-Threonine:NAD+ oxidoreductase (EC 1.1.1.103), encoded by fek:C1H87_02770.
- ATP + L-Aspartate <-> ADP + 4-Phospho-L-aspartate in the cytosol. Aspartate Kinase (EC 2.7.2.4), encoded by efc:EFAU004_00472.
- 4-Phospho-L-aspartate + NADPH + H+ <-> L-Aspartate4-semialdehyde + NADP + Phosphate in the cytosol. Aspartate-Semialdehyde Dehydrogenase (EC 1.2.1.11), encoded by kci:CKCE_0405 or efc:EFAU004_00471.
- L-Glutamate + L-Aspartate4-semialdehyde <-> 2-Oxoglutarate + L-2,4-Diaminobutyrate in the cytosol. L-2,4-diaminobutyrate:2-oxoglutarate 4-aminotransferase (EC 2.6.1.-, 2.6.1.76), encoded by pbh:AAW51_2718 or mmob:F6R98_00885.
- Acetyl-CoA + L-2,4-Diaminobutyrate -> N-gamma-Acetyldiaminobutyrate + CoA + H+ in the cytosol. L-2,4-diaminobutyrate acetyltransferase (EC 2.3.1.178), encoded by spos:DV702_14970.
- Dihydrolipolprotein + NAD <-> Lipoylprotein + NADH + H+ in the cytosol. dihydrolipoylprotein:NAD+ oxidoreductase (EC 1.8.1.4), encoded by efc:EFAU004_01091.
- NAD + 3-Phosphoglycerate <-> 3-Phosphonooxypyruvate + NADH + H+ in the cytosol. Phosphoglycerate Dehydrogenase (EC 1.1.1.95), encoded by efc:EFAU004_02338 or efau:EFAU085_02402.